One subsystem of AGORA 1.03 Streptococcus uberis 0140J, a genome-scale metabolic model of Streptococcus uberis 0140J: 3 reactions and 3 genes.

1. 6, 7-Dihydropteridine Reductase, EC 1.5.1.34
   6,7-dihydrobiopterin + H+ + NADH => NAD+ + 5,6,7,8-tetrahydrobiopterin  (cytosol)
   Genes: g.405.peg.1299 or g.405.peg.188

2. GTP Cyclohydrolase I, EC 3.5.4.16
   GTP + H2O => 7,8-dihydroneopterin 3-triphosphate(4-) + Formate + H+  (cytosol)
   Genes: 218495.3.peg.730

3. NADPH:6, 7-Dihydropteridine Oxidoreductase Ec:1.5.1.34
   6,7-dihydrobiopterin + H+ + NADPH => NADP+ + 5,6,7,8-tetrahydrobiopterin  (cytosol)
   Genes: g.405.peg.188 or g.405.peg.1299

Genes: g.405.peg.1299, g.405.peg.188, 218495.3.peg.730

Subsystem: Tetrahydrobiopterin metabolism